De Novo Triacylglycerol Biosynthesis TG(14:0/18:3(6Z,9Z,12Z)/14:0) (SMP0132061)

Organism: Mus musculus
Category: Metabolite Pathway / Metabolic

Description:
A triglyceride (TG, triacylglycerol, TAG, or triacylglyceride) is an ester derived from glycerol and three fatty acids. Triglycerides are the main constituents of body fat in humans and other animals, as well as vegetable fat. They are also present in the blood to enable the bidirectional transference of adipose fat and blood glucose from the liver, and are a major component of human skin oils. (Wikipedia) De novo biosynthesis of triglycerides is also known as the phosphatidic acid pathway, and it is mainly associated with the liver and adipose tissue. All membrane-localized enzymes are coloured dark green in the image. First, dihydroxyacetone phosphate (or glycerone phosphate) from glycolysis is used by the cytosolic enzyme glycerol-3-phosphate dehydrogenase [NAD(+)] to synthesize sn-glycerol 3-phosphate. Second, the mitochondrial outer membrane enzyme glycerol-3-phosphate acyltransferase esterifies an acyl-group to the sn-1 position of sn-glycerol 3-phosphate to form 1-acyl-sn-glycerol 3-phosphate (lysophosphatidic acid or LPA). The next three steps are localized to the endoplasmic reticulum membrane. The enzyme 1-acyl-sn-glycerol-3-phosphate acyltransferase converts LPA into phosphatidic acid (1,2-diacyl-sn-glycerol 3-phosphate) by esterifying an acyl-group to the sn-2 position of the glycerol backbone. Next, magnesium-dependent phosphatidate phosphatase catalyzes the conversion of phosphatidic acid into diacylglycerol. Last, the enzyme diacylglycerol O-acyltransferase synthesizes triacylglycerol from diacylglycerol and a fatty acyl-CoA.

Reactions among these elements:
1. Dihydroxyacetone phosphate + NADH => Glycerol 3-phosphate + NAD; enzyme: Glycerol-3-phosphate dehydrogenase [NAD(+)], cytoplasmic (Gpd1)
2. Tetradecanoyl-CoA  + Glycerol 3-phosphate => Coenzyme A + LysoPA(14:0/0:0); enzyme: Glycerol-3-phosphate acyltransferase (Gpam), glycerol-3-phosphate acyltransferase
3. LysoPA(14:0/0:0) + γ-Linolenoyl-CoA => Coenzyme A + PA(14:0/18:3(6Z,9Z,12Z)); enzyme: 1-Acyl-sn-glycerol-3-phosphate acyltransferase (Agpat2)
4. PA(14:0/18:3(6Z,9Z,12Z)) + Water => DG(14:0/18:3(6Z,9Z,12Z)/0:0) + Phosphate; enzyme: Phosphatidate phosphatase (Lpin1)
5. DG(14:0/18:3(6Z,9Z,12Z)/0:0) + Tetradecanoyl-CoA  => TG(14:0/18:3(6Z,9Z,12Z)/14:0) + Coenzyme A; enzyme: Diacylglycerol O-acyltransferase

Proteins:
Glycerol-3-phosphate dehydrogenase [NAD(+)], cytoplasmic (Gpd1, P13707)

Metabolites:
Coenzyme A; DG(14:0/18:3(6Z,9Z,12Z)/0:0); Dihydroxyacetone phosphate; Glycerol 3-phosphate; Hydrogen Ion; LysoPA(14:0/0:0); NAD; NADH; PA(14:0/18:3(6Z,9Z,12Z)); Phosphate; Tetradecanoyl-CoA ; TG(14:0/18:3(6Z,9Z,12Z)/14:0); Water; γ-Linolenoyl-CoA

References:
PMID 3027100, PMID 3755721, PMID 3015943, PMID 1721057, PMID 16682971, PMID 16141072, PMID 9299423, PMID 14656967, PMID 15367102, PMID 11792863, PMID 11138012, PMID 9789033